SRR9206466.asm1 (Gibbons-Lab/2021_microbiome_course_data): Alanine and Aspartate Metabolism
Organism: an organism or community that the file does not name
9 reactions and 10 genes.
The model file names no subsystems; reactions are grouped by the subsystem or pathway that their identifiers have in BiGG, VMH, KEGG or MetaCyc, so a group may be only a fragment of its pathway.

reaction | equation | compartment | EC | gene rule | PMID
ALAR: Alanine racemase | L-Alanine <-> D-Alanine | cytosol | 5.1.1.1 | k141_1177_121 or k141_223_23 | -
ALATA_L: L-alanine transaminase | 2-Oxoglutarate + L-Alanine <-> L-Glutamate + Pyruvate | cytosol | 2.6.1.2 | k141_1172_69 | -
ASPTA: Aspartate transaminase | 2-Oxoglutarate + L-Aspartate <-> L-Glutamate + Oxaloacetate | cytosol | 2.6.1.1 | k141_1172_69 or k141_1243_24 or k141_1243_40 | -
ASNNpp: L-asparaginase | L-Asparagine + H2O -> L-Aspartate + Ammonium | periplasm | 3.5.1.1, 3.5.1.38, 3.5.5.4 | k141_1144_354 | -
ASNN: L-asparaginase | L-Asparagine + H2O -> L-Aspartate + Ammonium | cytosol | 3.5.1.1, 3.5.1.38, 3.5.5.4 | k141_1144_354 or k141_959_109 | -
ASNS1: Asparagine synthase (glutamine-hydrolysing) | L-Aspartate + ATP + L-Glutamine + H2O -> AMP + L-Asparagine + L-Glutamate + H+ + Diphosphate | cytosol | 6.3.5.4 | k141_178_38 or k141_959_109 | -
ASNS2: Asparagine synthetase | L-Aspartate + ATP + Ammonium -> AMP + L-Asparagine + H+ + Diphosphate | cytosol | 6.3.1.1, 6.3.5.4 | k141_178_38 | -
ASPO1: L-aspartate oxidase | L-Aspartate + H2O + O2 -> Hydrogen peroxide + Ammonium + Oxaloacetate | cytosol | 1.4.3.16, 1.4.3.2 | k141_951_65 | -
ASPT: L-aspartase | L-Aspartate -> Fumarate + Ammonium | cytosol | 4.3.1.1 | k141_1177_113 | -